sucrose degradation II (sucrose synthase) in an organism or community that the file does not name
Subsystem of BF (cumbof/muODE), a genome-scale metabolic model of an organism or community that the file does not name. It holds 12 reactions and 4 genes.

reaction | equation | compartment | EC | gene rule | PMID
rxn00547_c0: ATP:D-fructose 6-phosphotransferase | ATP + D-Fructose -> H+ + ADP + D-fructose-6-phosphate | cytosol | 2.7.1.1, 2.7.1.2 | CR626927_1_484 | -
rxn00558_c0: D-glucose-6-phosphate aldose-ketose-isomerase | D-glucose-6-phosphate <-> D-fructose-6-phosphate | cytosol | 5.3.1.9 | CR626927_1_3541 or CR626927_1_78 | -
rxn02380_c0: beta-D-Glucose 6-phosphate ketol-isomerase | beta-D-Glucose 6-phosphate <-> D-fructose-6-phosphate | cytosol | 5.3.1.9 | CR626927_1_3541 or CR626927_1_78 | -
rxn00704_c0: alpha-D-Glucose 1-phosphate 1,6-phosphomutase | Glucose-1-phosphate <-> D-glucose-6-phosphate | cytosol | 5.4.2.2 | CR626927_1_1327 | -
rxn01977_c0: alpha-D-Glucose 6-phosphate ketol-isomerase | D-glucose-6-phosphate <-> beta-D-Glucose 6-phosphate | cytosol | 5.3.1.9 | CR626927_1_3541 or CR626927_1_78 | -
rxn12204_c0: alpha-D-glucose 1,6-phosphomutase | Glucose-1-phosphate <-> beta-D-Glucose 6-phosphate | cytosol | 5.4.2.2 | CR626927_1_1327 | -
rxn00778_c0: D-Ribose 1,5-phosphomutase | Ribose 1-phosphate <-> ribose-5-phosphate | cytosol | 5.4.2.2 | CR626927_1_1327 | -
rxn02379_c0: alpha-D-Hexose 1-phosphate 1,6-phosphomutase | alpha-D-Hexose 1-phosphate <-> alpha-D-Hexose 6-phosphate | cytosol | 5.4.2.2 | CR626927_1_1327 | -
rxn15081_c0: ATP:D-fructose 6-phosphotransferase | ATP + D-Fructose -> H+ + ADP + 6-O-phosphonato-beta-D-fructofuranose | cytosol | 2.7.1.1, 2.7.1.2 | CR626927_1_484 | -
rxn15364_c0: alpha-D-Glucose 6-phosphate ketol-isomerase | 6-O-phosphonato-alpha-D-glucopyranose <-> 6-O-phosphonato-beta-D-fructofuranose | cytosol | 5.3.1.9 | CR626927_1_3541 or CR626927_1_78 | -
rxn15115_c0: D-Ribose 1,5-phosphomutase | Ribose 1-phosphate <-> alpha-D-Ribose 5-phosphate | cytosol | 5.4.2.2 | CR626927_1_1327 | -
rxn15435_c0: ATP:D-fructose 6-phosphotransferase | ATP + FRUCTOSE -> H+ + ADP + 6-O-phosphonato-beta-D-fructofuranose | cytosol | 2.7.1.1, 2.7.1.2 | CR626927_1_484 | -

Genes: CR626927_1_484, CR626927_1_3541, CR626927_1_78, CR626927_1_1327